One subsystem of AGORA2 Staphylococcus aureus subsp aureus 21195, a genome-scale metabolic model of Staphylococcus aureus subsp aureus 21195, version 2.01: 5 reactions and 4 genes.

1. beta-fructofuranosidase, EC 3.2.1.26
   H2O + Sucrose 6-phosphate => D-Fructose + D-Glucose 6-phosphate  (cytosol)

2. Alpha-Glucosidase, EC 3.2.1.20
   H2O + Maltose => 2 D-glucose  (cytosol)
   Genes: SA21195_RS08785

3. maltose-6-phosphate hydrolase, EC 3.2.1.122
   H2O + Maltose 6-phosphate => D-Glucose 6-phosphate + D-glucose  (cytosol)

4. maltose O-acetyltransferase, EC 2.3.1.79
   Acetyl-CoA + Maltose <=> Acetyl-maltose + CoA  (cytosol)
   Genes: SA21195_RS13345 or SA21195_RS09815

5. trehalose-6-phosphate hydrolase, EC 3.2.1.93
   H2O + alpha,alpha-Trehalose 6-phosphate => D-Glucose 6-phosphate + D-glucose  (cytosol)
   Genes: SA21195_RS12520

Subsystem: Starch and sucrose metabolism